A KEGG organism pathway
Organism: Neptunomonas concharum (Prokaryotes > Bacteria > other Gammaproteobacteria > Neptunomonas) (part 5 of 8)
Genes are placed on KEGG's reference pathway by orthology. The organism may not use every step.

## Reaction sequence 68 (genes listed for only part of it)
1. L-Lysine <=> 5-Aminopentanamide. Reaction R00449. No gene is listed for this step.
2. 5-Aminopentanamide <=> 5-Aminopentanoate. Reaction R02273. No gene is listed for this step.
3. 5-Aminopentanoate <=> 5-Oxopentanoate. 5-Aminopentanoate + 2-Oxoglutarate <=> 5-Oxopentanoate + L-Glutamate (R02274, EC 2.6.1.48). Catalysed by 4-aminobutyrate aminotransferase / (S)-3-amino-2-methylpropionate transaminase / 5-aminovalerate transaminase: gabT (F0U83_07235).
4. 5-Oxopentanoate <=> Glutarate. 5-Oxopentanoate + NAD+ + H2O <=> Glutarate + NADH + H+ (R02401, EC 1.2.1.20). Catalysed by succinate-semialdehyde dehydrogenase / glutarate-semialdehyde dehydrogenase: F0U83_07230.
5. Glutarate + 2-Oxoglutarate <=> (S)-2-Hydroxyglutarate + Succinate. Reaction R12216. No gene is listed for this step.
6. (S)-2-Hydroxyglutarate <=> 2-Oxoglutarate. (S)-2-Hydroxyglutarate + Quinone <=> 2-Oxoglutarate + Hydroquinone (R12217, EC 1.1.5.13). Catalysed by (S)-2-hydroxyglutarate dehydrogenase: lhgO (F0U83_06120).
7. From the product of step 4: Glutarate <=> Glutaryl-CoA. Glutarate + Succinyl-CoA <=> Glutaryl-CoA + Succinate (R13035, EC 2.8.3.-). Catalysed by glutaryl-CoA transferase: F0U83_07225.
8. Glutaryl-CoA <=> Crotonoyl-CoA. Glutaryl-CoA + Electron-transferring flavoprotein <=> Crotonoyl-CoA + Reduced electron-transferring flavoprotein + CO2 (R02488, EC 1.3.8.6). Catalysed by glutaryl-CoA dehydrogenase: F0U83_07220.
9. Crotonoyl-CoA <=> (S)-3-Hydroxybutanoyl-CoA. Reaction R03026 (F0U83_08815, fadB), as in step 26 of reaction sequence 2.
10. (S)-3-Hydroxybutanoyl-CoA <=> Acetoacetyl-CoA. Reaction R01975 (fadB), as in step 27 of reaction sequence 2.
11. Acetoacetyl-CoA <=> Acetyl-CoA. Reaction R00238 (F0U83_05085, F0U83_06955, F0U83_14400, F0U83_15185, fadA), as in step 28 of reaction sequence 2.

## Reaction sequence 69
1. L-Glutamine <=> Carbamoyl phosphate. 2 ATP + L-Glutamine + HCO3- + H2O <=> 2 ADP + Orthophosphate + L-Glutamate + Carbamoyl phosphate (R00575, EC 6.3.5.5). Catalysed by carbamoyl-phosphate synthase large subunit: carB (F0U83_15300); carbamoyl-phosphate synthase small subunit: carA (F0U83_15305).
2. Carbamoyl phosphate <=> N-Carbamoyl-L-aspartate. Carbamoyl phosphate + L-Aspartate <=> Orthophosphate + N-Carbamoyl-L-aspartate (R01397, EC 2.1.3.2). Catalysed by aspartate carbamoyltransferase catalytic subunit: F0U83_01465.
3. N-Carbamoyl-L-aspartate <=> (S)-Dihydroorotate. (S)-Dihydroorotate + H2O <=> N-Carbamoyl-L-aspartate (R01993, EC 3.5.2.3). Catalysed by dihydroorotase: F0U83_01460, F0U83_06705, pyrC (F0U83_10435).
4. (S)-Dihydroorotate <=> Orotate. (S)-Dihydroorotate + Fumarate <=> Orotate + Succinate (R01867, EC 1.3.98.1). Catalysed by dihydroorotate dehydrogenase (fumarate): F0U83_00185. Alternatively: (S)-Dihydroorotate + Quinone <=> Orotate + Hydroquinone (R01868, EC 1.3.5.2). Catalysed by dihydroorotate dehydrogenase: F0U83_06160.
5. Orotate + 5-Phospho-alpha-D-ribose 1-diphosphate <=> Orotidine 5'-phosphate. Orotidine 5'-phosphate + Diphosphate <=> Orotate + 5-Phospho-alpha-D-ribose 1-diphosphate (R01870, EC 2.4.2.10). Catalysed by orotate phosphoribosyltransferase: pyrE (F0U83_16380).
6. Orotidine 5'-phosphate <=> UMP. Orotidine 5'-phosphate <=> UMP + CO2 (R00965, EC 4.1.1.23). Catalysed by orotidine-5'-phosphate decarboxylase: pyrF (F0U83_04210).

## Reaction sequence 70 (genes listed for only part of it)
1. Phenylacetic acid <=> Phenylacetyl-CoA. ATP + Phenylacetic acid + CoA <=> AMP + Diphosphate + Phenylacetyl-CoA (R02539, EC 6.2.1.30). Catalysed by phenylacetate-CoA ligase: paaF (F0U83_08840).
2. Phenylacetyl-CoA <=> 2-(1,2-Epoxy-1,2-dihydrophenyl)acetyl-CoA. Phenylacetyl-CoA + Oxygen + NADPH + H+ <=> 2-(1,2-Epoxy-1,2-dihydrophenyl)acetyl-CoA + H2O + NADP+ (R09838, EC 1.14.13.149). Catalysed by ring-1,2-phenylacetyl-CoA epoxidase subunit PaaA: paaA (F0U83_05170); ring-1,2-phenylacetyl-CoA epoxidase subunit PaaB: F0U83_05165; ring-1,2-phenylacetyl-CoA epoxidase subunit PaaC: paaC (F0U83_05160); ring-1,2-phenylacetyl-CoA epoxidase subunit PaaD: paaJ (F0U83_05155); ring-1,2-phenylacetyl-CoA epoxidase subunit PaaE: paaK (F0U83_05150).
3. 2-(1,2-Epoxy-1,2-dihydrophenyl)acetyl-CoA <=> 2-Oxepin-2(3H)-ylideneacetyl-CoA (R09837, EC 5.3.3.18). Catalysed by 2-(1,2-epoxy-1,2-dihydrophenyl)acetyl-CoA isomerase: F0U83_08820.
4. 2-Oxepin-2(3H)-ylideneacetyl-CoA <=> 3-Oxo-5,6-dehydrosuberyl-CoA semialdehyde. Reaction R09836. No gene is listed for this step.
5. 3-Oxo-5,6-dehydrosuberyl-CoA semialdehyde <=> 3-Oxo-5,6-dehydrosuberyl-CoA. Reaction R09820. No gene is listed for this step.
6. 3-Oxo-5,6-dehydrosuberyl-CoA <=> 5-Carboxy-2-pentenoyl-CoA. 3-Oxo-5,6-dehydrosuberyl-CoA + CoA <=> 5-Carboxy-2-pentenoyl-CoA + Acetyl-CoA (R09839, EC 2.3.1.223). Catalysed by 2-(1,2-epoxy-1,2-dihydrophenyl)acetyl-CoA isomerase: F0U83_08820.
7. 5-Carboxy-2-pentenoyl-CoA <=> (3S)-3-Hydroxyadipyl-CoA. 5-Carboxy-2-pentenoyl-CoA + H2O <=> (3S)-3-Hydroxyadipyl-CoA (R06942, EC 4.2.1.17). Catalysed by enoyl-CoA hydratase: F0U83_08815; 3-hydroxyacyl-CoA dehydrogenase / enoyl-CoA hydratase / 3-hydroxybutyryl-CoA epimerase / enoyl-CoA isomerase: fadB.
8. (3S)-3-Hydroxyadipyl-CoA <=> 3-Oxoadipyl-CoA. (3S)-3-Hydroxyadipyl-CoA + NAD+ <=> 3-Oxoadipyl-CoA + NADH + H+ (R06941, EC 1.1.1.157, 1.1.1.35). Catalysed by 3-hydroxybutyryl-CoA dehydrogenase: paaC (F0U83_08825); 3-hydroxyacyl-CoA dehydrogenase / enoyl-CoA hydratase / 3-hydroxybutyryl-CoA epimerase / enoyl-CoA isomerase: fadB.
9. 3-Oxoadipyl-CoA <=> Succinyl-CoA. Succinyl-CoA + Acetyl-CoA <=> CoA + 3-Oxoadipyl-CoA (R00829, EC 2.3.1.16). Catalysed by acetyl-CoA acyltransferase: fadA.

## Reaction sequence 71 (genes listed for only part of it)
1. Sulfur-carrier protein <=> Adenylyl-[sulfur-carrier protein]. Reaction R07459. No gene is listed for this step.
2. Adenylyl-[sulfur-carrier protein] <=> Thiocarboxy-[sulfur-carrier protein]. [Enzyme]-S-sulfanylcysteine + Adenylyl-[sulfur-carrier protein] + Reduced acceptor <=> AMP + Thiocarboxy-[sulfur-carrier protein] + [Enzyme]-cysteine + Acceptor (R07461, EC 2.8.1.4). Catalysed by tRNA uracil 4-sulfurtransferase: thiI (F0U83_02960).
3. New starting compound: Glycine <=> Iminoglycine. Glycine + Oxygen <=> Iminoglycine + Hydrogen peroxide (R07463, EC 1.4.3.19). Catalysed by glycine oxidase: thiO (F0U83_15475).
4. 1-Deoxy-D-xylulose 5-phosphate + Iminoglycine + Thiocarboxy-[sulfur-carrier protein] <=> 2-[(2R,5Z)-2-Carboxy-4-methylthiazol-5(2H)-ylidene]ethyl phosphate. 1-Deoxy-D-xylulose 5-phosphate + Iminoglycine + Thiocarboxy-[sulfur-carrier protein] <=> 2-[(2R,5Z)-2-Carboxy-4-methylthiazol-5(2H)-ylidene]ethyl phosphate + Sulfur-carrier protein + 2 H2O (R10247, EC 2.8.1.10). Catalysed by thiazole synthase: F0U83_01045.
5. 2-[(2R,5Z)-2-Carboxy-4-methylthiazol-5(2H)-ylidene]ethyl phosphate <=> 2-(2-Carboxy-4-methylthiazol-5-yl)ethyl phosphate. Reaction R09977. No gene is listed for this step.
6. New starting compound: Aminoimidazole ribotide <=> 4-Amino-2-methyl-5-(phosphooxymethyl)pyrimidine. Aminoimidazole ribotide + S-Adenosyl-L-methionine <=> 4-Amino-2-methyl-5-(phosphooxymethyl)pyrimidine + 5'-Deoxyadenosine + L-Methionine + Formate + CO (R03472, EC 4.1.99.17). Catalysed by phosphomethylpyrimidine synthase: thiC (F0U83_14775).
7. 4-Amino-2-methyl-5-(phosphooxymethyl)pyrimidine <=> 4-Amino-5-hydroxymethyl-2-methylpyrimidine diphosphate. ATP + 4-Amino-2-methyl-5-(phosphooxymethyl)pyrimidine <=> ADP + 4-Amino-5-hydroxymethyl-2-methylpyrimidine diphosphate (R04509, EC 2.7.4.7). Catalysed by hydroxymethylpyrimidine/phosphomethylpyrimidine kinase: thiD (F0U83_14780).
8. 4-Amino-5-hydroxymethyl-2-methylpyrimidine diphosphate + 2-(2-Carboxy-4-methylthiazol-5-yl)ethyl phosphate <=> Thiamin monophosphate. 4-Amino-5-hydroxymethyl-2-methylpyrimidine diphosphate + 2-(2-Carboxy-4-methylthiazol-5-yl)ethyl phosphate <=> Thiamin monophosphate + Diphosphate + CO2 (R10712, EC 2.5.1.3). Catalysed by thiamine-phosphate pyrophosphorylase: F0U83_15095.
9. Thiamin monophosphate <=> Thiamin diphosphate. ATP + Thiamin monophosphate <=> ADP + Thiamin diphosphate (R00617, EC 2.7.4.16). Catalysed by thiamine-monophosphate kinase: thiL (F0U83_01905).

## Reaction sequence 72 (genes listed for only part of it)
1. GTP <=> Formamidopyrimidine nucleoside triphosphate. Reaction R00428 (folE, F0U83_06700), as in step 1 of reaction sequence 5.
2. Formamidopyrimidine nucleoside triphosphate <=> 2,5-Diaminopyrimidine nucleoside triphosphate. Reaction R05046 (folE, F0U83_06700), as in step 2 of reaction sequence 5.
3. 2,5-Diaminopyrimidine nucleoside triphosphate <=> 2,5-Diamino-6-(5'-triphosphoryl-3',4'-trihydroxy-2'-oxopentyl)-amino-4-oxopyrimidine. Reaction R05048 (folE, F0U83_06700), as in step 3 of reaction sequence 5.
4. 2,5-Diamino-6-(5'-triphosphoryl-3',4'-trihydroxy-2'-oxopentyl)-amino-4-oxopyrimidine <=> 7,8-Dihydroneopterin 3'-triphosphate. Reaction R04639 (folE, F0U83_06700), as in step 4 of reaction sequence 5.
5. 7,8-Dihydroneopterin 3'-triphosphate <=> 6-Carboxy-5,6,7,8-tetrahydropterin. Reaction R09959. No gene is listed for this step.
6. 6-Carboxy-5,6,7,8-tetrahydropterin <=> 7-Carboxy-7-carbaguanine. 6-Carboxy-5,6,7,8-tetrahydropterin <=> 7-Carboxy-7-carbaguanine + Ammonia (R10002, EC 4.3.99.3). Catalysed by 7-carboxy-7-deazaguanine synthase: queE (F0U83_10840).
7. 7-Carboxy-7-carbaguanine <=> 7-Cyano-7-carbaguanine. 2 ATP + Ammonia + 7-Carboxy-7-carbaguanine <=> 2 AMP + 2 Diphosphate + 7-Cyano-7-carbaguanine (R09978, EC 6.3.4.20). Catalysed by 7-cyano-7-deazaguanine synthase: queC (F0U83_09520).
8. 7-Cyano-7-carbaguanine <=> 7-Aminomethyl-7-carbaguanine. 7-Aminomethyl-7-carbaguanine + 2 NADP+ <=> 7-Cyano-7-carbaguanine + 2 NADPH + 2 H+ (R07605, EC 1.7.1.13). Catalysed by 7-cyano-7-deazaguanine reductase: queF (F0U83_11535).

## Reaction sequence 73 (genes listed for only part of it)
1. Acetyl-CoA <=> Acetoacetyl-CoA. Reaction R00238 (F0U83_05085, F0U83_06955, F0U83_14400, F0U83_15185, fadA), as in step 28 of reaction sequence 2.
2. Acetoacetyl-CoA + Acetyl-CoA <=> (S)-3-Hydroxy-3-methylglutaryl-CoA. (S)-3-Hydroxy-3-methylglutaryl-CoA + CoA <=> Acetyl-CoA + H2O + Acetoacetyl-CoA (R01978, EC 2.3.3.10). Catalysed by hydroxymethylglutaryl-CoA synthase: F0U83_11850.
3. (S)-3-Hydroxy-3-methylglutaryl-CoA <=> (R)-Mevalonate. (R)-Mevalonate + CoA + 2 NADP+ <=> (S)-3-Hydroxy-3-methylglutaryl-CoA + 2 NADPH + 2 H+ (R02082, EC 1.1.1.34). Catalysed by hydroxymethylglutaryl-CoA reductase (NADPH): F0U83_11860.
4. (R)-Mevalonate <=> (R)-5-Phosphomevalonate. ATP + (R)-Mevalonate <=> ADP + (R)-5-Phosphomevalonate (R02245, EC 2.7.1.36). Catalysed by mevalonate kinase: mvk (F0U83_11840), F0U83_11845.
5. (R)-5-Phosphomevalonate <=> (R)-5-Diphosphomevalonate. Reaction R03245. No gene is listed for this step.
6. (R)-5-Diphosphomevalonate <=> Isopentenyl diphosphate. ATP + (R)-5-Diphosphomevalonate <=> ADP + Orthophosphate + Isopentenyl diphosphate + CO2 (R01121, EC 4.1.1.33). Catalysed by diphosphomevalonate decarboxylase: mvaD (F0U83_11835).
7. Isopentenyl diphosphate <=> Dimethylallyl diphosphate (R01123, EC 5.3.3.2). Catalysed by isopentenyl-diphosphate Delta-isomerase: F0U83_11855.

## Reaction sequence 74 (genes listed for only part of it)
1. Xanthine <=> Urate. Reaction R02103 (xdhA, xdhB), as in step 7 of reaction sequence 28.
2. Urate <=> 5-Hydroxyisourate. Reaction R02106 or R09514. No gene is listed for this step.
3. 5-Hydroxyisourate <=> 5-Hydroxy-2-oxo-4-ureido-2,5-dihydro-1H-imidazole-5-carboxylate. 5-Hydroxyisourate + H2O <=> 5-Hydroxy-2-oxo-4-ureido-2,5-dihydro-1H-imidazole-5-carboxylate (R06601, EC 3.5.2.17). Catalysed by 5-hydroxyisourate hydrolase: uraH (F0U83_10605).
4. 5-Hydroxy-2-oxo-4-ureido-2,5-dihydro-1H-imidazole-5-carboxylate <=> (S)-Allantoin. 5-Hydroxy-2-oxo-4-ureido-2,5-dihydro-1H-imidazole-5-carboxylate <=> (S)-Allantoin + CO2 (R06604, EC 4.1.1.97). Catalysed by 2-oxo-4-hydroxy-4-carboxy-5-ureidoimidazoline decarboxylase: uraD (F0U83_10615).
5. (S)-Allantoin <=> Allantoate. (S)-Allantoin + H2O <=> Allantoate (R02425, EC 3.5.2.5). Catalysed by allantoinase: puuE (F0U83_10610).
6. Allantoate <=> Urea. Allantoate + H2O <=> (S)-Ureidoglycolate + Urea (R02422, EC 3.5.3.4). Catalysed by allantoicase: alc (F0U83_10620).

## Reaction sequence 75
1. Sulfate <=> Adenylyl sulfate. ATP + Sulfate <=> Diphosphate + Adenylyl sulfate (R00529, EC 2.7.7.4). Catalysed by bifunctional enzyme CysN/CysC: cysN (F0U83_03675); sulfate adenylyltransferase subunit 1: cysN (F0U83_04840); sulfate adenylyltransferase subunit 2: cysD (F0U83_03680), cysD (F0U83_04845).
2. Adenylyl sulfate <=> 3'-Phosphoadenylyl sulfate. ATP + Adenylyl sulfate <=> ADP + 3'-Phosphoadenylyl sulfate (R00509, EC 2.7.1.25). Catalysed by bifunctional enzyme CysN/CysC: cysN.
3. 3'-Phosphoadenylyl sulfate <=> Sulfite. Thioredoxin + 3'-Phosphoadenylyl sulfate <=> Thioredoxin disulfide + Sulfite + Adenosine 3',5'-bisphosphate (R02021, EC 1.8.4.8). Catalysed by phosphoadenosine phosphosulfate reductase: F0U83_04865.
4. Sulfite <=> Hydrogen sulfide. Hydrogen sulfide + 3 NADP+ + 3 H2O <=> Sulfite + 3 NADPH + 3 H+ (R00858, EC 1.8.1.2). Catalysed by sulfite reductase (NADPH) hemoprotein beta-component: F0U83_04855.

## Reaction sequence 76 (genes listed for only part of it)
1. L-Methionine <=> S-Adenosyl-L-methionine. Reaction R00177 (F0U83_01505), as in step 1 of reaction sequence 63.
2. S-Adenosyl-L-methionine <=> S-Adenosyl-L-homocysteine. Reaction R10404. No gene is listed for this step.
3. S-Adenosyl-L-homocysteine <=> S-Ribosyl-L-homocysteine. S-Adenosyl-L-homocysteine + H2O <=> S-Ribosyl-L-homocysteine + Adenine (R00194, EC 3.2.2.9). Catalysed by adenosylhomocysteine nucleosidase: mtnN.
4. S-Ribosyl-L-homocysteine <=> L-Homocysteine. S-Ribosyl-L-homocysteine <=> (S)-4,5-Dihydroxypentane-2,3-dione + L-Homocysteine (R01291, EC 4.4.1.21). Catalysed by S-ribosylhomocysteine lyase: F0U83_10070.
5. L-Homocysteine <=> L-Cystathionine. Reaction R10305. No gene is listed for this step.
6. L-Cystathionine <=> L-Cysteine. L-Cystathionine + H2O <=> L-Cysteine + Ammonia + 2-Oxobutanoate (R01001, EC 4.4.1.1). Catalysed by cystathionine gamma-lyase: F0U83_12085.

## Reaction sequence 77 (genes listed for only part of it)
1. L-Glutamate <=> 4-Aminobutanoate. Reaction R00261. No gene is listed for this step.
2. 4-Aminobutanoate <=> Succinate semialdehyde. 4-Aminobutanoate + 2-Oxoglutarate <=> Succinate semialdehyde + L-Glutamate (R01648, EC 2.6.1.19). Catalysed by 4-aminobutyrate aminotransferase / (S)-3-amino-2-methylpropionate transaminase / 5-aminovalerate transaminase: gabT.
3. Succinate semialdehyde <=> Succinate. Succinate semialdehyde + NAD+ + H2O <=> Succinate + NADH + H+ (R00713, EC 1.2.1.16). Catalysed by succinate-semialdehyde dehydrogenase / glutarate-semialdehyde dehydrogenase: F0U83_07230. Alternatively: Succinate semialdehyde + NADP+ + H2O <=> Succinate + NADPH + H+ (R00714, EC 1.2.1.16, 1.2.1.79). Catalysed by succinate-semialdehyde dehydrogenase / glutarate-semialdehyde dehydrogenase: F0U83_07230.

## Reaction sequence 78 (genes listed for only part of it)
1. Tetrahydrofolate <=> 5,10-Methylenetetrahydrofolate. Reaction R00945 (F0U83_01870, F0U83_11805), as in step 6 of reaction sequence 67.
2. 5,10-Methylenetetrahydrofolate <=> 5,10-Methenyltetrahydrofolate. 5,10-Methylenetetrahydrofolate + NADP+ <=> 5,10-Methenyltetrahydrofolate + NADPH (R01220, EC 1.5.1.5). Catalysed by methylenetetrahydrofolate dehydrogenase (NADP+) / methenyltetrahydrofolate cyclohydrolase: folD (F0U83_09305).
3. 5,10-Methenyltetrahydrofolate <=> 10-Formyltetrahydrofolate. 5,10-Methenyltetrahydrofolate + H2O <=> 10-Formyltetrahydrofolate + H+ (R01655, EC 3.5.4.9). Catalysed by methylenetetrahydrofolate dehydrogenase (NADP+) / methenyltetrahydrofolate cyclohydrolase: folD.
4. 10-Formyltetrahydrofolate <=> Tetrahydrofolate. Reaction R00943. No gene is listed for this step.

## Reaction sequence 79 (genes listed for only part of it)
1. Pyruvate <=> (R)-2-Methylmalate. Reaction R07399. No gene is listed for this step.
2. (R)-2-Methylmalate <=> 2-Methylmaleate. (R)-2-Methylmalate <=> 2-Methylmaleate + H2O (R03896, EC 4.2.1.35). Catalysed by 3-isopropylmalate/(R)-2-methylmalate dehydratase large subunit: leuC; 3-isopropylmalate/(R)-2-methylmalate dehydratase small subunit: leuD.
3. 2-Methylmaleate <=> D-erythro-3-Methylmalate. 2-Methylmaleate + H2O <=> D-erythro-3-Methylmalate (R03898, EC 4.2.1.35). Catalysed by 3-isopropylmalate/(R)-2-methylmalate dehydratase large subunit: leuC; 3-isopropylmalate/(R)-2-methylmalate dehydratase small subunit: leuD.
4. D-erythro-3-Methylmalate <=> 2-Oxobutanoate. 2-Oxobutanoate + CO2 + NADH + H+ <=> D-erythro-3-Methylmalate + NAD+ (R00994, EC 1.1.1.85). Catalysed by 3-isopropylmalate dehydrogenase: leuB.

## Reaction sequence 80 (genes listed for only part of it)
1. L-Arginine <=> N2-Succinyl-L-arginine. Succinyl-CoA + L-Arginine <=> CoA + N2-Succinyl-L-arginine (R00832, EC 2.3.1.109). Catalysed by arginine N-succinyltransferase: astA (F0U83_12550), astA (F0U83_12555), F0U83_12615.
2. N2-Succinyl-L-arginine <=> N2-Succinyl-L-ornithine. N2-Succinyl-L-arginine + 2 H2O <=> N2-Succinyl-L-ornithine + CO2 + 2 Ammonia (R04189, EC 3.5.3.23). Catalysed by succinylarginine dihydrolase: astB (F0U83_12565).
3. N2-Succinyl-L-ornithine <=> N-Succinyl-L-glutamate 5-semialdehyde. Reaction R04217. No gene is listed for this step.
4. N-Succinyl-L-glutamate 5-semialdehyde <=> N-Succinyl-L-glutamate. N-Succinyl-L-glutamate 5-semialdehyde + NAD+ + H2O <=> N-Succinyl-L-glutamate + NADH + H+ (R05049, EC 1.2.1.71). Catalysed by succinylglutamic semialdehyde dehydrogenase: astD (F0U83_12560).
5. N-Succinyl-L-glutamate <=> L-Glutamate. Reaction R00411. No gene is listed for this step.

## Reaction sequence 81 (genes listed for only part of it)
1. 5-(2-Hydroxyethyl)-4-methylthiazole <=> 4-Methyl-5-(2-phosphooxyethyl)thiazole. Reaction R04448. No gene is listed for this step.
2. New starting compound: 4-Amino-5-hydroxymethyl-2-methylpyrimidine <=> 4-Amino-2-methyl-5-(phosphooxymethyl)pyrimidine. ATP + 4-Amino-5-hydroxymethyl-2-methylpyrimidine <=> ADP + 4-Amino-2-methyl-5-(phosphooxymethyl)pyrimidine (R03471, EC 2.7.1.49). Catalysed by hydroxymethylpyrimidine/phosphomethylpyrimidine kinase: thiD.
3. 4-Amino-2-methyl-5-(phosphooxymethyl)pyrimidine <=> 4-Amino-5-hydroxymethyl-2-methylpyrimidine diphosphate. Reaction R04509 (thiD), as in step 7 of reaction sequence 71.
4. 4-Amino-5-hydroxymethyl-2-methylpyrimidine diphosphate + 4-Methyl-5-(2-phosphooxyethyl)thiazole <=> Thiamin monophosphate. 4-Amino-5-hydroxymethyl-2-methylpyrimidine diphosphate + 4-Methyl-5-(2-phosphooxyethyl)thiazole <=> Diphosphate + Thiamin monophosphate (R03223, EC 2.5.1.3). Catalysed by thiamine-phosphate pyrophosphorylase: F0U83_15095.

## Reaction sequence 82 (genes listed for only part of it)
1. Chorismate <=> Prephenate (R01715, EC 5.4.99.5). Catalysed by chorismate mutase / prephenate dehydratase: pheA (F0U83_04175).
2. Prephenate <=> L-Arogenate. Reaction R01731. No gene is listed for this step.
3. L-Arogenate <=> L-Tyrosine. L-Arogenate + NAD+ <=> L-Tyrosine + CO2 + NADH + H+ (R00732, EC 1.3.1.43). Catalysed by cyclohexadieny/prephenate dehydrogenase / 3-phosphoshikimate 1-carboxyvinyltransferase: F0U83_04180.

## Reaction sequence 83 (genes listed for only part of it)
1. alpha-D-Glucose <=> alpha-D-Glucose 6-phosphate. Reaction R01786 or R02189. No gene is listed for this step.
2. alpha-D-Glucose 6-phosphate <=> D-Glucose 1-phosphate. D-Glucose 1-phosphate <=> alpha-D-Glucose 6-phosphate (R00959, EC 5.4.2.2). Catalysed by phosphoglucomutase: F0U83_09375; phosphomannomutase / phosphoglucomutase: F0U83_14840.
3. D-Glucose 1-phosphate <=> UDP-glucose. UTP + D-Glucose 1-phosphate <=> Diphosphate + UDP-glucose (R00289, EC 2.7.7.9). Catalysed by UTP--glucose-1-phosphate uridylyltransferase: galU (F0U83_04350).

## Reaction sequence 84 (genes listed for only part of it)
1. S,S-Dimethyl-beta-propiothetin <=> 3-(Methylthio)propanoate. Reaction R10333. No gene is listed for this step.
2. 3-(Methylthio)propanoate <=> 3-(Methylthio)propanoyl-CoA. ATP + 3-(Methylthio)propanoate + CoA <=> AMP + Diphosphate + 3-(Methylthio)propanoyl-CoA (R10820, EC 6.2.1.44). Catalysed by 3-(methylthio)propionyl---CoA ligase: F0U83_08585, F0U83_16295.
3. 3-(Methylthio)propanoyl-CoA <=> 3-(Methylthio)acryloyl-CoA. 3-(Methylthio)propanoyl-CoA + Acceptor <=> 3-(Methylthio)acryloyl-CoA + Reduced acceptor (R11130, EC 1.3.99.41). Catalysed by 3-(methylsulfanyl)propanoyl-CoA dehydrogenase: F0U83_08570, F0U83_14070, F0U83_14315.
4. 3-(Methylthio)acryloyl-CoA <=> Methanethiol + Acetaldehyde. Reaction R10936. No gene is listed for this step.

## Reaction sequence 85 (genes listed for only part of it)
1. D-Mannose <=> D-Mannose 6-phosphate. Reaction R01326. No gene is listed for this step.
2. D-Mannose 6-phosphate <=> D-Mannose 1-phosphate (R01818, EC 5.4.2.8). Catalysed by phosphomannomutase / phosphoglucomutase: F0U83_14840.
3. D-Mannose 1-phosphate <=> GDP-mannose. GTP + D-Mannose 1-phosphate <=> Diphosphate + GDP-mannose (R00885, EC 2.7.7.13). Catalysed by mannose-1-phosphate guanylyltransferase: F0U83_04320.

## Further reactions
  (25R)-3alpha,7alpha,12alpha-Trihydroxy-5beta-cholestan-26-oyl-CoA <=> (25S)-3alpha,7alpha,12alpha-Trihydroxy-5beta-cholestan-26-oyl-CoA (R08734, EC 5.1.99.4). Catalysed by alpha-methylacyl-CoA racemase: F0U83_08620.
  (25R)-3alpha,7alpha-Dihydroxy-5beta-cholestanoyl-CoA <=> (25S)-3alpha,7alpha-Dihydroxy-5beta-cholestanoyl-CoA (R08739, EC 5.1.99.4). Catalysed by alpha-methylacyl-CoA racemase: F0U83_08620.
  3-Hydroxypropionyl-CoA <=> Propenoyl-CoA. 3-Hydroxypropionyl-CoA <=> Propenoyl-CoA + H2O (R03045, EC 4.2.1.17). Catalysed by enoyl-CoA hydratase: F0U83_08815; 3-hydroxyacyl-CoA dehydrogenase / enoyl-CoA hydratase / 3-hydroxybutyryl-CoA epimerase / enoyl-CoA isomerase: fadB.
  Propenoyl-CoA <=> Propanoyl-CoA. Propanoyl-CoA + NADP+ <=> Propenoyl-CoA + NADPH + H+ (R00919, EC 1.3.1.-). Catalysed by acrylyl-CoA reductase (NADPH): F0U83_12320.
  3-Oxo-OPC8-CoA <=> OPC6-CoA. OPC6-CoA + Acetyl-CoA <=> CoA + 3-Oxo-OPC8-CoA (R07891, EC 2.3.1.16). Catalysed by acetyl-CoA acyltransferase: fadA.
  3-Oxo-OPC6-CoA <=> OPC4-CoA. OPC4-CoA + Acetyl-CoA <=> CoA + 3-Oxo-OPC6-CoA (R07895, EC 2.3.1.16). Catalysed by acetyl-CoA acyltransferase: fadA.
  3-Oxo-OPC4-CoA <=> (+)-7-Isojasmonic acid CoA. (+)-7-Isojasmonic acid CoA + Acetyl-CoA <=> CoA + 3-Oxo-OPC4-CoA (R07899, EC 2.3.1.16). Catalysed by acetyl-CoA acyltransferase: fadA.
  Acetoacetyl-CoA <=> (R)-3-Hydroxybutanoyl-CoA. (R)-3-Hydroxybutanoyl-CoA + NADP+ <=> Acetoacetyl-CoA + NADPH + H+ (R01977, EC 1.1.1.36). Catalysed by acetoacetyl-CoA reductase: phbB (F0U83_04645), phbB (F0U83_16315).
  (R)-3-Hydroxybutanoyl-CoA <=> Crotonoyl-CoA. (R)-3-Hydroxybutanoyl-CoA <=> Crotonoyl-CoA + H2O (R03027, EC 4.2.1.55). Catalysed by 3-hydroxybutyryl-CoA dehydratase: F0U83_08575, F0U83_16305.
  2-Oxoglutarate <=> L-Glutamate. L-Glutamate + NADP+ + H2O <=> 2-Oxoglutarate + Ammonia + NADPH + H+ (R00248, EC 1.4.1.13). Catalysed by glutamate synthase (NADPH) large chain: gltB (F0U83_01785); glutamate synthase (NADPH) small chain: F0U83_01790.
  D-Erythrose 4-phosphate + Glycerone phosphate <=> Sedoheptulose 1,7-bisphosphate. Sedoheptulose 1,7-bisphosphate <=> Glycerone phosphate + D-Erythrose 4-phosphate (R01829, EC 4.1.2.13). Catalysed by fructose-bisphosphate aldolase, class II: F0U83_01525.
  Cobyrinate <=> Cob(II)yrinate a,c diamide. Cobyrinate + 2 L-Glutamine + 2 ATP + 2 H2O <=> Cob(II)yrinate a,c diamide + 2 L-Glutamate + 2 ADP + 2 Orthophosphate (R05815, EC 6.3.5.11). Catalysed by cobyrinic acid a,c-diamide synthase: F0U83_08465.
  trans-Anhydromevalonate 5-phosphate <=> Isopentenyl phosphate. trans-Anhydromevalonate 5-phosphate <=> Isopentenyl phosphate + CO2 (R12895, EC 4.1.1.126). Catalysed by flavin prenyltransferase: F0U83_13020.
  (5S,6S)-6-Amino-5-hydroxycyclohexa-1,3-diene-1-carboxylate <=> (1R,6S)-6-Amino-5-oxocyclohex-2-ene-1-carboxylate (R09707, EC 5.3.3.17). Catalysed by trans-2,3-dihydro-3-hydroxyanthranilate isomerase: F0U83_10320.
  L-Lysine <=> D-Lysine (R00460, EC 5.1.1.10). Catalysed by amino-acid racemase: F0U83_10595.
  L-2-Aminoadipate <=> 2-Oxoadipate. L-2-Aminoadipate + 2-Oxoglutarate <=> 2-Oxoadipate + L-Glutamate (R01939, EC 2.6.1.39). Catalysed by 2-aminoadipate transaminase: F0U83_01795.
  (R)-2-Hydroxyglutarate <=> 2-Oxoglutarate (R13036, EC 1.1.-.-). Catalysed by (R)-2-hydroxyglutarate dehydrogenase: F0U83_08880.
  Hydrogenobyrinate <=> Hydrogenobyrinate a,c diamide. Hydrogenobyrinate + 2 L-Glutamine + 2 ATP + 2 H2O <=> Hydrogenobyrinate a,c diamide + 2 Orthophosphate + 2 L-Glutamate + 2 ADP (R05224, EC 6.3.5.9). Catalysed by cobyrinic acid a,c-diamide synthase: F0U83_08465.
  alpha-D-Glucose 6-phosphate <=> beta-D-Glucose 6-phosphate (R02739, EC 5.1.3.15, 5.3.1.9). Catalysed by glucose-6-phosphate 1-epimerase: F0U83_05145; glucose-6-phosphate isomerase: F0U83_04345.
  Uridine <=> alpha-D-Ribose 1-phosphate. Uridine + Orthophosphate <=> Uracil + alpha-D-Ribose 1-phosphate (R01876, EC 2.4.2.2). Catalysed by purine/pyrimidine-nucleoside phosphorylase: F0U83_01635.
  1,4-Dihydroxy-2-naphthoate + all-trans-Polyprenyl diphosphate <=> Demethylmenaquinol. all-trans-Polyprenyl diphosphate + 1,4-Dihydroxy-2-naphthoate <=> Demethylmenaquinol + Diphosphate + CO2 (R10757, EC 2.5.1.74). Catalysed by 1,4-dihydroxy-2-naphthoate polyprenyltransferase: F0U83_12130.
  Demethylmenaquinol <=> Menaquinol. Demethylmenaquinol + S-Adenosyl-L-methionine <=> Menaquinol + S-Adenosyl-L-homocysteine (R09736, EC 2.1.1.163). Catalysed by demethylmenaquinone methyltransferase / 2-methoxy-6-polyprenyl-1,4-benzoquinol methylase: ubiE.
  trans-3-Hydroxycinnamate <=> trans-2,3-Dihydroxycinnamate. trans-3-Hydroxycinnamate + Oxygen + NADH + H+ <=> trans-2,3-Dihydroxycinnamate + H2O + NAD+ (R06787, EC 1.14.13.127). Catalysed by 3-(3-hydroxy-phenyl)propionate hydroxylase: F0U83_09220.
  Coproporphyrin III <=> Fe-coproporphyrin III. Fe-coproporphyrin III + 2 H+ <=> Coproporphyrin III + Fe2+ (R11329, EC 4.99.1.9). Catalysed by protoporphyrin/coproporphyrin ferrochelatase: F0U83_14345.
  D-Glyceraldehyde 3-phosphate + Pyruvate <=> 1-Deoxy-D-xylulose 5-phosphate. Pyruvate + D-Glyceraldehyde 3-phosphate <=> 1-Deoxy-D-xylulose 5-phosphate + CO2 (R05636, EC 2.2.1.7). Catalysed by 1-deoxy-D-xylulose-5-phosphate synthase: F0U83_01940.
  Oxaloacetate <=> L-Aspartate. L-Aspartate + 2-Oxoglutarate <=> Oxaloacetate + L-Glutamate (R00355, EC 2.6.1.1). Catalysed by aspartate aminotransferase: F0U83_11195; aspartate aminotransferase: F0U83_10995.
  Pyruvate <=> L-Alanine. L-Alanine + 2-Oxoglutarate <=> Pyruvate + L-Glutamate (R00258, EC 2.6.1.2). Catalysed by alanine-synthesizing transaminase: F0U83_09965.
  N-Acetyl-L-citrulline <=> L-Citrulline. N-Acetyl-L-citrulline + H2O <=> Acetate + L-Citrulline (R09107, EC 3.5.1.16). Catalysed by acetylornithine deacetylase: argE.
  Anthraniloyl-CoA <=> 2-Methylquinolin-4-ol. Anthraniloyl-CoA + 2 Malonyl-CoA <=> 2-Methylquinolin-4-ol + 3 CO2 + 3 CoA (R12049, EC 2.3.1.-). Catalysed by acyl carrier protein: F0U83_03840, acpP (F0U83_10155).
  Indoleglycerol phosphate <=> Indole. Indoleglycerol phosphate <=> Indole + D-Glyceraldehyde 3-phosphate (R02340, EC 4.2.1.20). Catalysed by tryptophan synthase alpha chain: trpA, F0U83_09660; tryptophan synthase beta chain: trpB.
  Acetate <=> Acetyl-CoA. ATP + Acetate + CoA <=> AMP + Diphosphate + Acetyl-CoA (R00235, EC 6.2.1.1). Catalysed by acetyl-CoA synthetase: acs (F0U83_03210), F0U83_08615, F0U83_14635.
  2-Aminomuconate semialdehyde <=> 2-Aminomuconate. 2-Aminomuconate semialdehyde + NAD+ + H2O <=> 2-Aminomuconate + H+ + NADH (R03889, EC 1.2.1.32). Catalysed by aminomuconate-semialdehyde/2-hydroxymuconate-6-semialdehyde dehydrogenase: F0U83_03040.
  Thiamin monophosphate <=> Thiamine. Thiamin monophosphate + H2O <=> Thiamine + Orthophosphate (R02135, EC 3.1.3.100). Catalysed by ribosome biogenesis GTPase / thiamine phosphate phosphatase: rsgA (F0U83_09185), rsgA (F0U83_13685).
  UDP-N-acetyl-alpha-D-glucosamine <=> UDP-2-acetamido-4-dehydro-2,6-dideoxyglucose. UDP-N-acetyl-alpha-D-glucosamine <=> UDP-2-acetamido-4-dehydro-2,6-dideoxyglucose + H2O (R10266, EC 4.2.1.135). Catalysed by UDP-N-acetylglucosamine 4,6-dehydratase: F0U83_03585.
  2-trans,6-trans-Farnesal <=> Farnesoic acid. 2-trans,6-trans-Farnesal + NAD+ + H2O <=> Farnesoic acid + NADH + H+ (R08146, EC 1.2.1.3). Catalysed by aldehyde dehydrogenase (NAD+): F0U83_05530.
  L-Threonine <=> 2-Oxobutanoate. L-Threonine <=> 2-Oxobutanoate + Ammonia (R00996, EC 4.3.1.19). Catalysed by threonine dehydratase: ilvA (F0U83_16175).
  Ammonia <=> L-Glutamine. ATP + L-Glutamate + Ammonia <=> ADP + Orthophosphate + L-Glutamine (R00253, EC 6.3.1.2). Catalysed by glutamine synthetase: F0U83_14920.
  (2R)-3-Sulfolactate <=> 3-Sulfopyruvate. (2R)-3-Sulfolactate + NAD+ <=> 3-Sulfopyruvate + NADH + H+ (R07136, EC 1.1.1.37). Catalysed by malate dehydrogenase: F0U83_10110.
  Sedoheptulose 7-phosphate <=> D-glycero-beta-D-manno-Heptose 7-phosphate (R05645, EC 5.3.1.28). Catalysed by D-sedoheptulose 7-phosphate isomerase: F0U83_04445, F0U83_10925.

Name of this pathway: Metabolic pathways - Neptunomonas concharum
KEGG pathway ncu01100
